A KEGG organism pathway
Organism: Kitasatospora sp. CMC57 (Prokaryotes > Bacteria > Actinomycetota > Kitasatospora)
Projected from a reference pathway through KEGG orthologs, so not all of it need apply to this organism.
Only part of this genome's gene assignments is listed here.

Reactions
Perillyl aldehyde => Perillic acid. Perillyl aldehyde + H2O + NAD+ <=> Perillic acid + NADH + H+ (R06366, EC 1.2.1.3). Catalysed by aldehyde dehydrogenase (NAD+): KCMC57_up40250.

The pathway described above: Limonene and pinene degradation - Kitasatospora sp. CMC57
KEGG pathway kic00903
Class: Metabolism > Metabolism of terpenoids and polyketides
